# Cardiolipin Biosynthesis CL(18:1(9Z)/16:0/20:3(11Z,14Z,17Z)/18:2(9Z,12Z)) (SMP0291595)

Organism: Mus musculus
Category: Metabolite Pathway / Metabolic

## Summary
Cardiolipin (CL) is an important component of the inner mitochondrial membrane where it constitutes about 20% of the total lipid composition. It is essential for the optimal function of numerous enzymes that are involved in mitochondrial energy metabolism (Wikipedia). Cardiolipin biosynthesis occurs mainly in the mitochondria, but there also exists an alternative synthesis route for CDP-diacylglycerol that takes place in the endoplasmic reticulum. This second route may supplement this pathway. All membrane-localized enzymes are coloured dark green in the image. First, dihydroxyacetone phosphate (or glycerone phosphate) from glycolysis is used by the cytosolic enzyme glycerol-3-phosphate dehydrogenase [NAD(+)] to synthesize sn-glycerol 3-phosphate. Second, the mitochondrial outer membrane enzyme glycerol-3-phosphate acyltransferase esterifies an acyl-group to the sn-1 position of sn-glycerol 3-phosphate to form 1-acyl-sn-glycerol 3-phosphate (lysophosphatidic acid or LPA). Third, the enzyme 1-acyl-sn-glycerol-3-phosphate acyltransferase converts LPA into phosphatidic acid (PA or 1,2-diacyl-sn-glycerol 3-phosphate) by esterifying an acyl-group to the sn-2 position of the glycerol backbone. PA is then transferred to the inner mitochondrial membrane to continue cardiolipin synthesis. Fourth, magnesium-dependent phosphatidate cytidylyltransferase catalyzes the conversion of PA into CDP-diacylglycerol. Fifth, CDP-diacylglycerol--glycerol-3-phosphate 3-phosphatidyltransferase synthesizes phosphatidylglycerophosphate (PGP). Sixth, phosphatidylglycerophosphatase and protein-tyrosine phosphatase dephosphorylates PGP to form phosphatidylglycerol (PG). Last, cardiolipin synthase catalyzes the synthesis of cardiolipin by transferring a phosphatidyl group from a second CDP-diacylglycerol to PG. It requires a divalent metal cation cofactor.

## Reactions among these elements
1. Cytidine triphosphate + PA(18:1(9Z)/16:0) => Pyrophosphate + CDP-DG(18:1(9Z)/16:0); enzyme: Phosphatidate cytidylyltransferase 2 (Cds2)
2. Dihydroxyacetone phosphate + NADH => Glycerol 3-phosphate + NAD; enzyme: Glycerol-3-phosphate dehydrogenase [NAD(+)], cytoplasmic (Gpd1)
3. CDP-DG(18:1(9Z)/16:0) + Glycerol 3-phosphate => PGP(18:1(9Z)/16:0) + Cytidine monophosphate; enzyme: CDP-diacylglycerol--glycerol-3-phosphate 3-phosphatidyltransferase, mitochondrial (Pgs1)
4. Oleoyl-CoA + Glycerol 3-phosphate => Coenzyme A + LysoPA(18:1(9Z)/0:0); enzyme: Glycerol-3-phosphate acyltransferase (Gpam), glycerol-3-phosphate acyltransferase

## Proteins
Glycerol-3-phosphate dehydrogenase [NAD(+)], cytoplasmic (Gpd1, P13707); Glycerol-3-phosphate dehydrogenase [NAD(+)], cytoplasmic (Gpd1, Q5DTS5); 1-Acyl-sn-glycerol-3-phosphate acyltransferase epsilon (Agpat5, Q9D1E8); 1-acyl-sn-glycerol-3-phosphate acyltransferase epsilon (Agpat5, Q8CGN6); Phosphatidate cytidylyltransferase 2 (Cds2, Q99L43); Phosphatidate cytidylyltransferase 2 (Cds2, Q6NSU1); CDP-diacylglycerol--glycerol-3-phosphate 3-phosphatidyltransferase, mitochondrial (Pgs1, Q8BHF7); CDP-diacylglycerol--glycerol-3-phosphate 3-phosphatidyltransferase, mitochondrial (Pgs1, Q8R4R7); Phosphatidylglycerophosphatase and protein-tyrosine phosphatase 1 (Ptpmt1, Q66GT5); Phosphatidylglycerophosphatase and protein-tyrosine phosphatase 1 (Ptpmt1, Q9D622); Glycerol-3-phosphate acyltransferase; Cardiolipin synthase

## Genes in the diagram
Gpam, Crls1

## Metabolites
CDP-DG(18:1(9Z)/16:0); Coenzyme A; Cytidine monophosphate; Cytidine triphosphate; Dihydroxyacetone phosphate; Glycerol 3-phosphate; Hydrogen Ion; LysoPA(18:1(9Z)/0:0); NAD; NADH; Oleoyl-CoA; PA(18:1(9Z)/16:0); PG(16:0/16:0); PGP(18:1(9Z)/16:0); Phosphate; Pyrophosphate; Water

## References
PMID 3027100, PMID 3755721, PMID 3015943, PMID 1721057, PMID 16682971, PMID 16141072